NCI_H23_Zielinski_2017_core (PhysiCelldFBA/dfba_sbml_models): Transport, Endoplasmic Reticular
Organism: Homo sapiens
11 reactions.
The model file names no subsystems; reactions are grouped by the subsystem or pathway that their identifiers have in BiGG, VMH, KEGG or MetaCyc, so a group may be only a fragment of its pathway.

1. CO2 endoplasmic reticular transport via diffusion (CO2ter)
   CO2 [cytosol] <=> CO2 [endoplasmic reticulum]

2. COA transporter, endoplasmic reticulum (COAtr)
   Coenzyme A [cytosol] <=> Coenzyme A [endoplasmic reticulum]

3. FADH2 transporter, endoplasmic reticulum (FADH2tru)
   Flavin adenine dinucleotide reduced [cytosol] => Flavin adenine dinucleotide reduced [endoplasmic reticulum]

4. FAD transporter, endoplasmic reticulum (FADtru)
   Flavin adenine dinucleotide oxidized [endoplasmic reticulum] => Flavin adenine dinucleotide oxidized [cytosol]

5. FOR transporter, endoplasmic reticulum (FORtr)
   Formate [cytosol] <=> Formate [endoplasmic reticulum]

6. H2O endoplasmic reticulum transport (H2Oter)
   H2O [cytosol] <=> H2O [endoplasmic reticulum]

7. H transporter, endoplasmic reticulum (Htr)
   H+ [cytosol] <=> H+ [endoplasmic reticulum]

8. NADPH transporter, endoplasmic reticulum (NADPHtru)
   Nicotinamide adenine dinucleotide phosphate - reduced [cytosol] => Nicotinamide adenine dinucleotide phosphate - reduced [endoplasmic reticulum]

9. NADP transporter, endoplasmic reticulum (NADPtru)
   Nicotinamide adenine dinucleotide phosphate [endoplasmic reticulum] => Nicotinamide adenine dinucleotide phosphate [cytosol]

10. O2  transport, endoplasmic reticulum (O2ter)
   O2 [cytosol] <=> O2 [endoplasmic reticulum]

11. Diphosphate transporter, endoplasmic reticulum (PPItr)
   Diphosphate [cytosol] <=> Diphosphate [endoplasmic reticulum]